Pathway: Biosynthesis of nucleotide sugars - Vibrio tubiashii
KEGG pathway vtu01250
Organism: Vibrio tubiashii (Prokaryotes > Bacteria > other Gammaproteobacteria > Vibrio)
Genes are placed on KEGG's reference pathway by orthology. The organism may not use every step.
Only part of this genome's gene assignments is listed here.
Class: Pathway map

UDP-MurNAc biosynthesis, Fru-6P => UDP-MurNAc (module M00995, complete in this genome)
Step 1: D-Fructose 6-phosphate => D-Glucosamine 6-phosphate. L-Glutamine + D-Fructose 6-phosphate <=> L-Glutamate + D-Glucosamine 6-phosphate (R00768, EC 2.6.1.16). Catalysed by glutamine---fructose-6-phosphate transaminase (isomerizing): IX91_01915.
Step 2: D-Glucosamine 6-phosphate => alpha-D-Glucosamine 1-phosphate. alpha-D-Glucosamine 1-phosphate <=> D-Glucosamine 6-phosphate (R02060, EC 5.4.2.10). Catalysed by phosphoglucosamine mutase: glmM (IX91_02580).
Step 3: alpha-D-Glucosamine 1-phosphate => N-Acetyl-alpha-D-glucosamine 1-phosphate. Acetyl-CoA + alpha-D-Glucosamine 1-phosphate <=> CoA + N-Acetyl-alpha-D-glucosamine 1-phosphate (R05332, EC 2.3.1.157). Catalysed by bifunctional UDP-N-acetylglucosamine pyrophosphorylase / glucosamine-1-phosphate N-acetyltransferase: glmU (IX91_15355).
Step 4: N-Acetyl-alpha-D-glucosamine 1-phosphate => UDP-N-acetyl-alpha-D-glucosamine. UTP + N-Acetyl-alpha-D-glucosamine 1-phosphate <=> Diphosphate + UDP-N-acetyl-alpha-D-glucosamine (R00416, EC 2.7.7.23). Catalysed by bifunctional UDP-N-acetylglucosamine pyrophosphorylase / glucosamine-1-phosphate N-acetyltransferase: glmU.
Step 5: UDP-N-acetyl-alpha-D-glucosamine => UDP-N-acetyl-3-(1-carboxyvinyl)-D-glucosamine. Phosphoenolpyruvate + UDP-N-acetyl-alpha-D-glucosamine <=> UDP-N-acetyl-3-(1-carboxyvinyl)-D-glucosamine + Orthophosphate (R00660, EC 2.5.1.7). Catalysed by UDP-N-acetylglucosamine 1-carboxyvinyltransferase: IX91_01635.
Step 6: UDP-N-acetyl-3-(1-carboxyvinyl)-D-glucosamine => UDP-N-acetylmuramate. UDP-N-acetylmuramate + NAD+ <=> UDP-N-acetyl-3-(1-carboxyvinyl)-D-glucosamine + NADH + H+ (R03191, EC 1.3.1.98). Catalysed by UDP-N-acetylmuramate dehydrogenase: IX91_00815. Alternatively: UDP-N-acetylmuramate + NADP+ <=> UDP-N-acetyl-3-(1-carboxyvinyl)-D-glucosamine + NADPH + H+ (R03192, EC 1.3.1.98). Catalysed by UDP-N-acetylmuramate dehydrogenase: IX91_00815.

ADP-LDmanHep biosynthesis, sedoheptulose-7P => ADP-LDmanHep (module M00064, complete in this genome)
Step 1: Sedoheptulose 7-phosphate <=> D-glycero-beta-D-manno-Heptose 7-phosphate (R05645, EC 5.3.1.28). Catalysed by D-sedoheptulose 7-phosphate isomerase: gmhA (IX91_11785).
Step 2: D-glycero-beta-D-manno-Heptose 7-phosphate => D-glycero-beta-D-manno-Heptose 1,7-bisphosphate. ATP + D-glycero-beta-D-manno-Heptose 7-phosphate <=> ADP + D-glycero-beta-D-manno-Heptose 1,7-bisphosphate (R05646, EC 2.7.1.167). Catalysed by D-beta-D-heptose 7-phosphate kinase / D-beta-D-heptose 1-phosphate adenosyltransferase: IX91_12720.
Step 3: D-glycero-beta-D-manno-Heptose 1,7-bisphosphate => D-glycero-beta-D-manno-Heptose 1-phosphate. D-glycero-beta-D-manno-Heptose 1,7-bisphosphate + H2O <=> D-glycero-beta-D-manno-Heptose 1-phosphate + Orthophosphate (R05647, EC 3.1.3.82). Catalysed by D-glycero-D-manno-heptose 1,7-bisphosphate phosphatase: IX91_11730.
Step 4: D-glycero-beta-D-manno-Heptose 1-phosphate => ADP-D-glycero-beta-D-manno-heptose. ATP + D-glycero-beta-D-manno-Heptose 1-phosphate <=> Diphosphate + ADP-D-glycero-beta-D-manno-heptose (R05644, EC 2.7.7.70). Catalysed by D-beta-D-heptose 7-phosphate kinase / D-beta-D-heptose 1-phosphate adenosyltransferase: IX91_12720.
Step 5: ADP-D-glycero-beta-D-manno-heptose <=> ADP-L-glycero-beta-D-manno-heptose (R05176, EC 5.1.3.20). Catalysed by ADP-L-glycero-D-manno-heptose 6-epimerase: IX91_00645.

CMP-KDO biosynthesis, ribulose-5P => CMP-KDO (module M00063, complete in this genome)
Step 1: D-Ribulose 5-phosphate => D-Arabinose 5-phosphate. D-Arabinose 5-phosphate <=> D-Ribulose 5-phosphate (R01530, EC 5.3.1.13). Catalysed by arabinose-5-phosphate isomerase: IX91_01595.
Step 2: D-Arabinose 5-phosphate => 3-Deoxy-D-manno-octulosonate 8-phosphate. 3-Deoxy-D-manno-octulosonate 8-phosphate + Orthophosphate <=> Phosphoenolpyruvate + D-Arabinose 5-phosphate + H2O (R03254, EC 2.5.1.55). Catalysed by 2-dehydro-3-deoxyphosphooctonate aldolase (KDO 8-P synthase): IX91_11110.
Step 3: 3-Deoxy-D-manno-octulosonate 8-phosphate => 3-Deoxy-D-manno-octulosonate. 3-Deoxy-D-manno-octulosonate 8-phosphate + H2O <=> 3-Deoxy-D-manno-octulosonate + Orthophosphate (R03350, EC 3.1.3.45). Catalysed by 3-deoxy-D-manno-octulosonate 8-phosphate phosphatase (KDO 8-P phosphatase): IX91_01590.
Step 4: 3-Deoxy-D-manno-octulosonate => CMP-3-deoxy-D-manno-octulosonate. CTP + 3-Deoxy-D-manno-octulosonate <=> Diphosphate + CMP-3-deoxy-D-manno-octulosonate (R03351, EC 2.7.7.38). Catalysed by 3-deoxy-manno-octulosonate cytidylyltransferase (CMP-KDO synthetase): IX91_09610.

dTDP-L-Rha biosynthesis, Glc-1P => dTDP-L-Rha (module M00793, complete in this genome)
Step 1: D-Glucose 1-phosphate => dTDP-glucose. dTTP + D-Glucose 1-phosphate <=> Diphosphate + dTDP-glucose (R02328, EC 2.7.7.24). Catalysed by glucose-1-phosphate thymidylyltransferase: IX91_00655.
Step 2: dTDP-glucose => dTDP-4-oxo-6-deoxy-D-glucose. dTDP-glucose <=> dTDP-4-oxo-6-deoxy-D-glucose + H2O (R06513, EC 4.2.1.46). Catalysed by dTDP-glucose 4,6-dehydratase: IX91_00650.
Step 3: dTDP-4-oxo-6-deoxy-D-glucose <=> dTDP-4-dehydro-beta-L-rhamnose (R06514, EC 5.1.3.13). Catalysed by dTDP-4-dehydrorhamnose 3,5-epimerase: IX91_00665.
Step 4: dTDP-4-dehydro-beta-L-rhamnose => dTDP-L-rhamnose. dTDP-L-rhamnose + NADP+ <=> dTDP-4-dehydro-beta-L-rhamnose + NADPH + H+ (R02777, EC 1.1.1.133). Catalysed by dTDP-4-dehydrorhamnose reductase: IX91_00660.

UDP-Gal biosynthesis, Gal => UDP-Gal (module M00554, complete in this genome)
Step 1: alpha-D-Galactose => alpha-D-Galactose 1-phosphate. ATP + alpha-D-Galactose <=> ADP + alpha-D-Galactose 1-phosphate (R01092, EC 2.7.1.6). Catalysed by galactokinase: IX91_03180.
Step 2: alpha-D-Galactose 1-phosphate => UDP-alpha-D-galactose. UDP-glucose + alpha-D-Galactose 1-phosphate <=> D-Glucose 1-phosphate + UDP-alpha-D-galactose (R00955, EC 2.7.7.12). Catalysed by UDPglucose--hexose-1-phosphate uridylyltransferase: IX91_03175.

UDP-ManNAcA biosynthesis, UDP-GlcNAc => UDP-ManNAcA (module M01014, complete in this genome)
Step 1: UDP-N-acetyl-alpha-D-glucosamine <=> UDP-N-acetyl-D-mannosamine (R00420, EC 5.1.3.14). Catalysed by UDP-N-acetylglucosamine 2-epimerase (non-hydrolysing): IX91_18885.
Step 2: UDP-N-acetyl-D-mannosamine => UDP-N-acetyl-D-mannosaminouronate. UDP-N-acetyl-D-mannosamine + 2 NAD+ + H2O <=> UDP-N-acetyl-D-mannosaminouronate + 2 NADH + 2 H+ (R03317, EC 1.1.1.336). Catalysed by UDP-N-acetyl-D-mannosaminuronic acid dehydrogenase: IX91_18890.

UDP-ManNAc3NAcA biosynthesis, UDP-GlcNAc => UDP-ManNAc3NAcA (module M01035, partly present)
Step 1: UDP-N-acetyl-alpha-D-glucosamine => UDP-N-acetyl-2-amino-2-deoxy-D-glucuronate. UDP-N-acetyl-alpha-D-glucosamine + 2 NAD+ + H2O <=> UDP-N-acetyl-2-amino-2-deoxy-D-glucuronate + 2 NADH + 2 H+ (R00421, EC 1.1.1.136). Catalysed by UDP-N-acetyl-D-glucosamine/UDP-N-acetyl-D-galactosamine dehydrogenase: IX91_00685.
Step 2: UDP-N-acetyl-2-amino-2-deoxy-D-glucuronate => UDP-2-acetamido-2-deoxy-alpha-D-ribo-hex-3-uluronate. UDP-N-acetyl-2-amino-2-deoxy-D-glucuronate + NAD+ <=> UDP-2-acetamido-2-deoxy-alpha-D-ribo-hex-3-uluronate + NADH + H+ (R10140, EC 1.1.1.335). Catalysed by UDP-N-acetyl-2-amino-2-deoxyglucuronate dehydrogenase: IX91_00690.
Step 3: UDP-2-acetamido-2-deoxy-alpha-D-ribo-hex-3-uluronate => UDP-2-acetamido-3-amino-2,3-dideoxy-alpha-D-glucuronate. UDP-2-acetamido-2-deoxy-alpha-D-ribo-hex-3-uluronate + L-Glutamate <=> UDP-2-acetamido-3-amino-2,3-dideoxy-alpha-D-glucuronate + 2-Oxoglutarate (R10141, EC 2.6.1.98). Catalysed by UDP-2-acetamido-2-deoxy-ribo-hexuluronate aminotransferase: IX91_00715.
Step 4: UDP-2-acetamido-3-amino-2,3-dideoxy-alpha-D-glucuronate => UDP-2,3-diacetamido-2,3-dideoxy-alpha-D-glucuronate. Reaction R10100.
Step 5: UDP-2,3-diacetamido-2,3-dideoxy-alpha-D-glucuronate => UDP-2,3-diacetamido-2,3-dideoxy-alpha-D-mannuronate. Reaction R09600.

UDP-Glc biosynthesis, Glc => UDP-Glc (module M00549, partly present)
Step 1: alpha-D-Glucose => alpha-D-Glucose 6-phosphate. Reaction R01786 or R02189.
Step 2: alpha-D-Glucose 6-phosphate => D-Glucose 1-phosphate. D-Glucose 1-phosphate <=> alpha-D-Glucose 6-phosphate (R00959, EC 5.4.2.2). Catalysed by phosphoglucomutase: IX91_04095.
Step 3: D-Glucose 1-phosphate => UDP-glucose. UTP + D-Glucose 1-phosphate <=> Diphosphate + UDP-glucose (R00289, EC 2.7.7.9). Catalysed by UTP--glucose-1-phosphate uridylyltransferase: IX91_13500.

GDP-DDmanHep biosynthesis, sedoheptulose-7P => GDP-DDmanHep (module M01028, partly present)
Step 1: Sedoheptulose 7-phosphate <=> D-glycero-alpha-D-manno-Heptose 7-phosphate (R09769, EC 5.3.1.28). Catalysed by D-sedoheptulose 7-phosphate isomerase: gmhA.
Step 2: D-glycero-alpha-D-manno-Heptose 7-phosphate => D-glycero-alpha-D-manno-Heptose 1,7-bisphosphate. Reaction R09770.
Step 3: D-glycero-alpha-D-manno-Heptose 1,7-bisphosphate => D-glycero-alpha-D-manno-Heptose 1-phosphate. D-glycero-alpha-D-manno-Heptose 1,7-bisphosphate + H2O <=> D-glycero-alpha-D-manno-Heptose 1-phosphate + Orthophosphate (R09771, EC 3.1.3.83). Catalysed by D-glycero-D-manno-heptose 1,7-bisphosphate phosphatase: IX91_11730.
Step 4: D-glycero-alpha-D-manno-Heptose 1-phosphate => GDP-D-glycero-alpha-D-manno-heptose. Reaction R09772.

GDP-Man biosynthesis, Fru-6P => GDP-Man (module M01000, partly present)
Step 1: D-Fructose 6-phosphate <=> D-Mannose 6-phosphate. D-Mannose 6-phosphate <=> D-Fructose 6-phosphate (R00772, EC 5.3.1.8). Catalysed by mannose-6-phosphate isomerase: IX91_03690, IX91_05690, IX91_16220.
Step 2: D-Mannose 6-phosphate <=> D-Mannose 1-phosphate (R01818, EC 5.4.2.8). Catalysed by phosphomannomutase: IX91_22355.
Step 3: D-Mannose 1-phosphate => GDP-mannose. Reaction R00885.

Further reactions
UDP-N-acetyl-alpha-D-glucosamine => UDP-2-acetamido-4-dehydro-2,6-dideoxyglucose. UDP-N-acetyl-alpha-D-glucosamine <=> UDP-2-acetamido-4-dehydro-2,6-dideoxyglucose + H2O (R10266, EC 4.2.1.135). Catalysed by UDP-N-acetylglucosamine 4,6-dehydratase: IX91_00770.
UDP-N-acetyl-D-galactosamine => UDP-N-acetyl-D-galactosaminuronic acid. UDP-N-acetyl-D-galactosamine + 2 NAD+ + H2O <=> UDP-N-acetyl-D-galactosaminuronic acid + 2 NADH + 2 H+ (R06894, EC 1.1.1.-). Catalysed by UDP-N-acetyl-D-glucosamine/UDP-N-acetyl-D-galactosamine dehydrogenase: IX91_00685.
1,6-Anhydro-N-acetyl-beta-muramate => N-Acetylmuramic acid 6-phosphate. ATP + 1,6-Anhydro-N-acetyl-beta-muramate + H2O <=> ADP + N-Acetylmuramic acid 6-phosphate (R12755, EC 2.7.1.170). Catalysed by anhydro-N-acetylmuramic acid kinase: IX91_02755.
UDP-glucose <=> UDP-alpha-D-galactose (R00291, EC 5.1.3.2). Catalysed by UDP-glucose 4-epimerase: IX91_03170, IX91_19910.
D-Glucose 1-phosphate => ADP-glucose. ATP + D-Glucose 1-phosphate <=> Diphosphate + ADP-glucose (R00948, EC 2.7.7.27). Catalysed by glucose-1-phosphate adenylyltransferase: glgC (IX91_05270), glgC (IX91_19295).
dTDP-6-deoxy-beta-L-talose <=> dTDP-L-rhamnose (R10279, EC 5.1.3.25). Catalysed by dTDP-L-rhamnose 4-epimerase: IX91_00740.
alpha-D-Glucose 6-phosphate <=> D-Fructose 6-phosphate (R13199, EC 5.3.1.9). Catalysed by glucose-6-phosphate isomerase: pgi (IX91_13645).
D-Fructose => D-Fructose 6-phosphate. ATP + D-Fructose <=> ADP + D-Fructose 6-phosphate (R00760, EC 2.7.1.4). Catalysed by fructokinase: IX91_06490.

Modules complete in this genome
CMP-KDO biosynthesis, ribulose-5P => CMP-KDO (M00063)
ADP-LDmanHep biosynthesis, sedoheptulose-7P => ADP-LDmanHep (M00064)
UDP-Gal biosynthesis, Gal => UDP-Gal (M00554)
dTDP-L-Rha biosynthesis, Glc-1P => dTDP-L-Rha (M00793)
UDP-GlcNAc biosynthesis, prokaryotes, Fru-6P => UDP-GlcNAc (M00909)
UDP-MurNAc biosynthesis, Fru-6P => UDP-MurNAc (M00995)
UDP-ManNAcA biosynthesis, UDP-GlcNAc => UDP-ManNAcA (M01014)
